One subsystem of Cecum.out.p_ctg.gfa.seq.fa.len.linear.fa.bin.852 (ParkinsonLab/ChickenGIT_modeling), a genome-scale metabolic model of an organism or community that the file does not name: 18 reactions and 1 gene.

reaction | equation | compartment | EC | gene rule | PMID
Tryptamine:oxygen oxidoreductase(deaminating)(flavin-containing) | H2O + O2 + Tryptamine → NH3 + H2O2 + Indoleacetaldehyde | cytosol | 1.4.3.4, 1.4.3.9 | sequence_2_516020_517087 | -
Tyramine:oxygen oxidoreductase(deaminating)(flavin-containing) | H2O + O2 + Tyramine → NH3 + H2O2 + 4-Hydroxyphenylacetaldehyde | cytosol | 1.4.3.4, 1.4.3.9 | sequence_2_516020_517087 | -
Aminoacetone:oxygen oxidoreductase(deaminating)(flavin-containing) | H2O + O2 + Aminoacetone → NH3 + H2O2 + 2-Oxopropanal | cytosol | 1.4.3.4, 1.4.3.9 | sequence_2_516020_517087 | -
4-[(1R)-2-Amino-1-hydroxyethyl]-1,2-benzenediol:oxygen oxidoreductase(deaminating)(flavin-containing) | H2O + O2 + Arterenol → NH3 + H2O2 + 3,4-Dihydroxymandelaldehyde | cytosol | 1.4.3.4, 1.4.3.9 | sequence_2_516020_517087 | -
Phenethylamine:oxygen oxidoreductase (deaminating) | H2O + O2 + Phenethylamine → NH3 + H2O2 + alpha-Tolualdehyde | cytosol | 1.4.3.4, 1.4.3.9 | sequence_2_516020_517087 | -
5-Hydroxytryptamine:oxygen oxidoreductase(deaminating)(flavin-containing) | H2O + O2 + Serotonin → NH3 + H2O2 + 5-Hydroxyindoleacetaldehyde | cytosol | 1.4.3.4, 1.4.3.9 | sequence_2_516020_517087 | -
4-[(1R)-1-Hydroxy-2-(methylamino)ethyl]-1,2-benzenediol:oxygen oxidoreductase(deaminating)(flavin-containing) | H2O + O2 + L-Adrenaline → H2O2 + 3,4-Dihydroxymandelaldehyde + Methanamine | cytosol | 1.4.3.4, 1.4.3.9 | sequence_2_516020_517087 | -
N-Acetylputrescine:oxygen oxidoreductase(deaminating)(flavin-containing) | H2O + O2 + N-Acetylputrescine → NH3 + H2O2 + N4-Acetylaminobutanal | cytosol | 1.4.3.4, 1.4.3.9 | sequence_2_516020_517087 | -
4-(2-Aminoethyl)-1,2-benzenediol:oxygen oxidoreductase(deaminating)(flavin-containing) | H2O + O2 + Dopamine → NH3 + H2O2 + Protocatechuatealdehyde | cytosol | 1.4.3.4, 1.4.3.9 | sequence_2_516020_517087 | -
N-Methylhistamine:oxygen oxidoreductase (deaminating) (copper-containing) | H2O + O2 + 3-Methylhistamine → NH3 + H2O2 + Methylimidazoleacetaldehyde | cytosol | 1.4.3.4, 1.4.3.9 | sequence_2_516020_517087 | -
3-Methoxytyramine:oxygen oxidoreductase (deaminating) (copper-containing) | H2O + O2 + 3-Methoxytyramine → NH3 + H2O2 + 3-Methoxy-4-hydroxyphenylacetaldehyde | cytosol | 1.4.3.4, 1.4.3.9 | sequence_2_516020_517087 | -
L-Normetanephrine:oxygen oxidoreductase (deaminating) (copper-containing) | H2O + O2 + L-Normetanephrine → NH3 + H2O2 + 3-Methoxy-4-hydroxyphenylglycolaldehyde | cytosol | 1.4.3.4, 1.4.3.9 | sequence_2_516020_517087 | -
L-Metanephrine:oxygen oxidoreductase (deaminating) (flavin-containing) | H2O + O2 + L-Metanephrine → H2O2 + Methanamine + 3-Methoxy-4-hydroxyphenylglycolaldehyde | cytosol | 1.4.3.4, 1.4.3.9 | sequence_2_516020_517087 | -
3-Hydroxykynurenamine:oxygen oxidoreductase(deaminating)(flavin-containing) | O2 + 3-Hydroxykynurenamine → NH3 + H2O2 + Quinoline-4,8-diol | cytosol | 1.4.3.4, 1.4.3.9 | sequence_2_516020_517087 | -
5-Hydroxykynurenamine:oxygen oxidoreductase(deaminating)(flavin-containing) | O2 + 5-Hydroxykynurenamine → NH3 + H2O2 + Quinoline-4,6-diol | cytosol | 1.4.3.4, 1.4.3.9 | sequence_2_516020_517087 | -
didemethylcitalopram:oxygen oxidoreductase(deaminating)(flavin-containing) | H2O + O2 + Didemethylcitalopram → NH3 + H2O2 + Citalopram aldehyde | cytosol | 1.4.3.4, 1.4.3.9 | sequence_2_516020_517087 | -
Citalopram:oxygen oxidoreductase(deaminating)(flavin-containing) | H2O + O2 + Citalopram → H2O2 + Citalopram aldehyde + (CH3)2NH | cytosol | 1.4.3.4, 1.4.3.9 | sequence_2_516020_517087 | -
Demethylcitalopram:oxygen oxidoreductase(deaminating)(flavin-containing) | H2O + O2 + Demethylcitalopram → H2O2 + Methanamine + Citalopram aldehyde | cytosol | 1.4.3.4, 1.4.3.9 | sequence_2_516020_517087 | -

Subsystem: phenylethylamine degradation I